AGORA2 Helicobacter pylori NQ4161: Propanoate metabolism
Organism: Helicobacter pylori NQ4161
6 reactions and 8 genes.
Reactions are grouped by the subsystem they have in other AGORA2 strains.

- ATP + CoA + Propionate → ADP + phosphate + Propanoyl-CoA in the cytoplasm. Acetate Coenzyme A Ligase (ADP-Forming) (EC 6.2.1.13), encoded by unknown gene and (WP_001175437.1 or AYS35_RS04090).
- (S)-methylmalonyl-CoA(5-) + Pyruvate ⇌ Oxaloacetate + Propanoyl-CoA in the cytoplasm. S 2 Methyl 3 oxopropanoyl CoA pyruvate carboxyltransferase, encoded by AYS35_RS03890 or WP_001124619.1.
- Malonyl-CoA + Pyruvate ⇌ Acetyl-CoA + Oxaloacetate in the cytoplasm. Malonyl CoA pyruvate carboxytransferase, encoded by WP_001124619.1 or AYS35_RS03890.
- ATP + H+ + Isobutyrate, 2-Methylpropanoate ⇌ 2-Methylpropanoyl phosphate + ADP in the cytoplasm. ATP:branched-chain-fatty-acid 1-phosphotransferase, encoded by WP_000909624.1.
- H2O + (S)-methylmalonyl-CoA(5-) ⇌ Methylmalonate + CoA + H+ in the cytoplasm. (S)-Methylmalonyl-CoA hydrolase, encoded by AYS35_RS03040.
- CoA + 3-oxopropanoate + NADP+ ⇌ H+ + Malonyl-CoA + NADPH in the cytoplasm. 3-Oxopropanoate:NADP+ oxidoreductase (decarboxylating, CoA-acetylating), encoded by WP_000860862.1 or AYS35_RS06335.